Aquifex aeolicus VF5 SEED model (Fxe/biomodels): Riboflavin, FMN and FAD metabolism
Organism: Aquifex aeolicus VF5
8 reactions and 6 genes.

1. 3,4-Dihydroxy-2-butanone 4-phosphate synthase, EC 4.1.99.12
   D-Ribulose5-phosphate => Formate + H+ + 3-4-dihydroxy-2-butanone4-phosphate  (cytosol)
   Genes: peg.254

2. 6,7-Dimethyl-8-(1-D-ribityl)lumazine:6,7-dimethyl-8-(1-D-ribityl), EC 2.5.1.78
   4--1-D-Ribitylamino-5-aminouracil + 3-4-dihydroxy-2-butanone4-phosphate <=> 2 H2O + Phosphate + H+ + 6-7-Dimethyl-8--1-D-ribityllumazine  (cytosol)
   Genes: peg.104

3. 6,7-Dimethyl-8-(1-D-ribityl)lumazine:6,7-dimethyl-8-(1-D-ribityl), EC 2.5.1.9
   2 6-7-Dimethyl-8--1-D-ribityllumazine => Riboflavin + 4--1-D-Ribitylamino-5-aminouracil  (cytosol)
   Genes: peg.1185

4. ATP:riboflavin 5'-phosphotransferase, EC 2.7.1.26
   ATP + Riboflavin <=> ADP + FMN  (cytosol)
   Genes: peg.110

5. ATP:FMN adenylyltransferase, EC 2.7.7.2
   ATP + FMN => PPi + FAD  (cytosol)
   Genes: peg.110

6. GTP 7,8-8,9-dihydrolase (pyrophosphate-forming), EC 3.5.4.25
   3 H2O + GTP => PPi + Formate + H+ + 2,5-Diamino-6-(5'-phosphoribosylamino)-4-pyrimidineone  (cytosol)
   Genes: peg.254

7. 2,5-Diamino-6-hydroxy-4-(5-phosphoribosylamino)-pyrimidine, EC 3.5.4.26
   H2O + H+ + 2,5-Diamino-6-(5'-phosphoribosylamino)-4-pyrimidineone => NH3 + 5-Amino-6--5-phosphoribosylaminouracil  (cytosol)
   Genes: peg.322

8. 5-amino-6-(5-phosphoribitylamino)uracil:NADP+ 1'-oxidoreductase, EC 1.1.1.193
   NADP + 5-Amino-6--5-phosphoribitylaminouracil <=> NADPH + H+ + 5-Amino-6--5-phosphoribosylaminouracil  (cytosol)
   Genes: (peg.109) or (peg.322)